AGORA2 Salmonella enterica subsp enterica serovar Enteritidis str 635290 58: Galactose metabolism
Organism: Salmonella enterica subsp enterica serovar Enteritidis str 635290 58
9 reactions and 10 genes.

1. galactonate dehydratase (GALCTND), EC 4.2.1.6
   D-Galactonate → 2-Dehydro-3-deoxy-D-galactonate + H2O  (cytosol)
   Genes: SEEE9058_RS27025

2. 2-dehydro-3-deoxygalactonokinase (DDGALK), EC 2.7.1.58
   2-Dehydro-3-deoxy-D-galactonate + ATP → 2-Dehydro-3-deoxy-D-galactonate 6-phosphate + ADP + H+  (cytosol)
   Genes: SEEE9058_RS27015

3. 2-dehydro-3-deoxy-6-phosphogalactonate aldolase (DDPGALA), EC 4.1.2.21
   2-Dehydro-3-deoxy-D-galactonate 6-phosphate ⇌ Glyceraldehyde 3-phosphate + Pyruvate  (cytosol)
   Genes: SEEE9058_RS27020

4. Galactokinase (GALK), EC 2.7.1.6
   ATP + D-Galactose → ADP + D-galactopyranose 1-phosphate + H+  (cytosol)
   Genes: SEEE9058_RS43485

5. Galactose-1-Phosphate Uridylyltransferase (GALT), EC 2.7.7.10, 2.7.7.64
   D-galactopyranose 1-phosphate + H+ + UTP ⇌ Diphosphate + UDP-D-galactose(2-)  (cytosol)
   Genes: SEEE9058_RS43480

6. UDPglucose 4-Epimerase (UDPG4E), EC 5.1.3.2
   UDPglucose ⇌ UDP-D-galactose(2-)  (cytosol)
   Genes: SEEE9058_RS40715 or SEEE9058_RS43475

7. UDPglucose-Hexose-1-Phosphate Uridylyltransferase (UGLT), EC 2.7.7.12
   D-galactopyranose 1-phosphate + UDPglucose ⇌ D-Glucose 1-phosphate + UDP-D-galactose(2-)  (cytosol)

8. UTP-Glucose-1-Phosphate Uridylyltransferase (GALU), EC 2.7.7.9
   D-Glucose 1-phosphate + H+ + UTP ⇌ Diphosphate + UDPglucose  (cytosol)
   Genes: SEEE9058_RS40760 or SEEE9058_RS25420

9. Galactitol-1-phosphate dehydrogenase (GLTPD), EC 1.1.1.251
   Galactitol 1-phosphate + NAD+ ⇌ H+ + NADH + D-Tagatose 6-phosphate  (cytosol)
   Genes: SEEE9058_RS28300

Genes: SEEE9058_RS27015, SEEE9058_RS27020, SEEE9058_RS27025, SEEE9058_RS43485, SEEE9058_RS43480, SEEE9058_RS40760, SEEE9058_RS25420, SEEE9058_RS28300, SEEE9058_RS40715, SEEE9058_RS43475